Glycine, serine and threonine metabolism in Corynebacterium diphtheriae NCTC 13129
Subsystem of 257309.4 (emmamglass/PATHGENN), a genome-scale metabolic model of Corynebacterium diphtheriae NCTC 13129. It holds 20 reactions and 26 genes.
The model file names no subsystems; reactions are grouped by the subsystem or pathway that their identifiers have in BiGG, VMH, KEGG or MetaCyc, so a group may be only a fragment of its pathway.
Gene identifiers with a prefix, such as dmi:Desmer_3359, appear to be sequence matches in KEGG and can belong to other species.

reaction | equation | compartment | EC | gene rule | PMID
R09800 | Ectoine + H2O ⇌ (2S)-2-acetamido-4-aminobutanoate | cytosol | 3.5.4.44 | dmi:Desmer_3359 | -
D-Glycerate Dehydrogenase | Glycerate + NAD ⇌ Hydroxypyruvate + NADH + H+ | cytosol | 1.1.1.26, 1.1.1.29, 1.1.1.81 | kro:BVG79_p1000110 | -
Betaine-Aldehyde Dehydrogenase | Betaine aldehyde + H2O + NAD ⇌ BET + NADH + 2 H+ | cytosol | 1.2.1.8 | cdi:DIP2200 | -
P-Cumic Alcohol:Nadp+ Oxidoreductase | H2O + NADP + Betaine aldehyde ⇌ NADPH + 2 H+ + BET | cytosol | 1.2.1.8 | cdi:DIP2200 | -
Aspartate Kinase | ATP + L-Aspartate ⇌ ADP + 4-Phospho-L-aspartate | cytosol | 2.7.2.4 | cdi:DIP0277 | -
Aspartate-Semialdehyde Dehydrogenase | 4-Phospho-L-aspartate + NADPH + H+ ⇌ L-Aspartate4-semialdehyde + NADP + Phosphate | cytosol | 1.2.1.11 | kci:CKCE_0405 or cdi:DIP0279 | -
Homoserine Dehydrogenase | NAD + L-Homoserine ⇌ NADH + H+ + L-Aspartate4-semialdehyde | cytosol | 1.1.1.3 | cdi:DIP1036 | -
Homoserine Dehydrogenase | NADP + L-Homoserine ⇌ NADPH + H+ + L-Aspartate4-semialdehyde | cytosol | 1.1.1.3 | cdi:DIP1036 | -
Creatine amidinohydrolase | Creatine + H2O → Urea + Sarcosine | cytosol | 3.5.3.3 | mamo:A6B35_32655 or cfn:CFAL_02435 | -
S-Aminomethyldihydrolipoylprotein:(6S)-Tetrahydrofolate Aminomethyltransferase (Ammonia-Forming) | S-Aminomethyldihydrolipoylprotein + Tetrahydrofolate ⇌ NH3 + 5-10-Methylenetetrahydrofolate + Dihydrolipolprotein | cytosol | 2.1.2.10 | age:AA314_08926 | -
5,10-Methylenetetrahydrofolate:glycine hydroxymethyltransferase | L-Serine + Tetrahydrofolate ⇌ H2O + Glycine + 5-10-Methylenetetrahydrofolate | cytosol | 2.1.2.1 | cdi:DIP0932 | -
dihydrolipoylprotein:NAD+ oxidoreductase | Dihydrolipolprotein + NAD ⇌ Lipoylprotein + NADH + H+ | cytosol | 1.8.1.4 | tpe:Tpen_1824 or cthm:CFE_2278 or cdi:DIP0368 or ehr:EHR_12850 | -
ATP:L-homoserine O-phosphotransferase | ATP + L-Homoserine → ADP + H+ + O-Phospho-L-homoserine | cytosol | 2.7.1.39 | cdi:DIP1037 | -
O-Phospho-L-homoserine phospho-lyase (adding water) | O-Phospho-L-homoserine + H2O → L-Threonine + Phosphate | cytosol | 4.2.3.1, 4.2.99.2 | cdi:DIP1666 | -
L-serine dehydratase | L-Threonine → NH3 + 2-Oxobutyrate | cytosol | 4.3.1.19 | cdp:CD241_1516 | -
Phosphoglycerate Dehydrogenase | NAD + 3-Phosphoglycerate ⇌ 3-Phosphonooxypyruvate + NADH + H+ | cytosol | 1.1.1.95 | cdi:DIP1104 | -
3Php Transaminase | phosphoserine + 2-Oxoglutarate ⇌ L-Glutamate + 3-Phosphonooxypyruvate | cytosol | 2.6.1.52 | cdi:DIP0784 | -
L-O-Phosphoserine phosphohydrolase | H2O + phosphoserine → Phosphate + L-Serine | cytosol | 3.1.3.3 | cdh:CDB402_1729 | -
L-Serine Ammonia-Lyase | L-Serine → NH3 + Pyruvate | cytosol | 4.2.1.13, 4.3.1.17, 4.3.1.19 | cdi:DIP0490 or cdi:DIP1359 or cdp:CD241_1516 | -
Tryptophan Synthase | L-Serine + Indoleglycerol phosphate ⇌ H2O + L-Tryptophan + Glyceraldehyde3-phosphate | cytosol | 4.2.1.20 | cdi:DIP2360 or cdi:DIP2351 or cdi:DIP2361 | -

Genes: dmi:Desmer_3359, kro:BVG79_p1000110, tpe:Tpen_1824, cthm:CFE_2278, cdi:DIP0368, ehr:EHR_12850, cdi:DIP0490, cdi:DIP1359, cdp:CD241_1516, cdi:DIP2200, kci:CKCE_0405, cdi:DIP0279, cdi:DIP0277, mamo:A6B35_32655, cfn:CFAL_02435, cdi:DIP2360, cdi:DIP2351, cdi:DIP2361, age:AA314_08926, cdi:DIP1666, cdi:DIP1036, cdi:DIP1037, cdi:DIP1104, cdi:DIP0784, cdi:DIP0932, cdh:CDB402_1729